Pathway: Glyoxylate and dicarboxylate metabolism - Helicobacter pylori oki828
KEGG pathway hpyh00630
Organism: Helicobacter pylori oki828 (Prokaryotes > Bacteria > Campylobacterota > Helicobacter)
Projected from a reference pathway through KEGG orthologs, so not all of it need apply to this organism.
Class: Metabolism > Carbohydrate metabolism

## Reactions
- Acetyl-CoA => Acetoacetyl-CoA. 2 Acetyl-CoA <=> CoA + Acetoacetyl-CoA (R00238, EC 2.3.1.9). Catalysed by acetyl-CoA C-acetyltransferase: HPOKI828_03510.
- Glycolate + Oxygen <=> Glyoxylate + Hydrogen peroxide (R00475, EC 1.1.3.15). Catalysed by glycolate dehydrogenase FAD-linked subunit: HPOKI828_02740.
- Hydrogen peroxide => Oxygen. 2 Hydrogen peroxide <=> Oxygen + 2 H2O (R00009, EC 1.11.1.6). Catalysed by catalase: HPOKI828_02610, HPOKI828_04455.
- Glycine => L-Serine. 5,10-Methylenetetrahydrofolate + Glycine + H2O <=> Tetrahydrofolate + L-Serine (R00945, EC 2.1.2.1). Catalysed by glycine hydroxymethyltransferase: HPOKI828_00995.
- Acetyl-CoA + Oxaloacetate <=> Citrate. Citrate + CoA <=> Acetyl-CoA + H2O + Oxaloacetate (R00351, EC 2.3.3.1). Catalysed by citrate synthase: gltA (HPOKI828_07910).
- Citrate <=> cis-Aconitate. Citrate <=> cis-Aconitate + H2O (R01325, EC 4.2.1.3). Catalysed by aconitate hydratase 2 / 2-methylisocitrate dehydratase: HPOKI828_03950.
- cis-Aconitate <=> Isocitrate. Isocitrate <=> cis-Aconitate + H2O (R01900, EC 4.2.1.3). Catalysed by aconitate hydratase 2 / 2-methylisocitrate dehydratase: HPOKI828_03950.
- Glycolate => Glyoxylate. Glycolate + Acceptor <=> Glyoxylate + Reduced acceptor (R00476, EC 1.1.99.14). Catalysed by glycolate dehydrogenase FAD-linked subunit: HPOKI828_02740.
- L-Glutamate => L-Glutamine. ATP + L-Glutamate + Ammonia <=> ADP + Orthophosphate + L-Glutamine (R00253, EC 6.3.1.2). Catalysed by glutamine synthetase: glnA (HPOKI828_02760).
- 4-Hydroxy-2-oxoglutarate <=> Pyruvate + Glyoxylate (R00470, EC 4.1.3.42). Catalysed by 2-dehydro-3-deoxyphosphogluconate aldolase / (4S)-4-hydroxy-2-oxoglutarate aldolase: HPOKI828_05465.
- N-Formylderivatives => Formate. 10-Formyltetrahydrofolate + H2O <=> Formate + Tetrahydrofolate (R00944, EC 3.5.1.10). Catalysed by formyltetrahydrofolate deformylase: HPOKI828_07160.
